Pyruvate metabolism in Lactiplantibacillus plantarum subsp. plantarum
Subsystem of Lactobacillus plantarum subsp. plantarum P-8 (Tjmoutinho/Lactobacillus), a genome-scale metabolic model of Lactiplantibacillus plantarum subsp. plantarum. It holds 9 reactions and 18 genes.
The model file names no subsystems; reactions are grouped by the subsystem or pathway that their identifiers have in BiGG, VMH, KEGG or MetaCyc, so a group may be only a fragment of its pathway.

1. (R)-Lactate:ferricytochrome-c 2-oxidoreductase (rxn00146_c), EC 1.1.2.4
   2 Cytochrome c3+ + D-Lactate <-> Pyruvate + 2 H+ + 2 Cytochrome c2+  (cytosol)
   Genes: 767468__SBML_DOT0SBML_DOT__peg_._1617 or 767468__SBML_DOT0SBML_DOT__peg_._663

2. Pyruvate:oxygen 2-oxidoreductase (phosphorylating) (rxn00152_c), EC 1.2.3.3
   O2 + Phosphate + Pyruvate + H+ -> CO2 + H2O2 + Acetylphosphate  (cytosol)
   Genes: 767468__SBML_DOT0SBML_DOT__peg_._2158 or 767468__SBML_DOT0SBML_DOT__peg_._2906 or 767468__SBML_DOT0SBML_DOT__peg_._2908 or 767468__SBML_DOT0SBML_DOT__peg_._642 or 767468__SBML_DOT0SBML_DOT__peg_._644

3. ATP:pyruvate,water phosphotransferase (rxn00147_c), EC 2.7.9.2
   H2O + ATP + Pyruvate -> Phosphate + AMP + Phosphoenolpyruvate + 3 H+  (cytosol)
   Genes: 767468__SBML_DOT0SBML_DOT__peg_._1488

4. (R)-Lactate:NAD+ oxidoreductase (rxn00500_c), EC 1.1.1.28
   NAD + D-Lactate <-> NADH + Pyruvate + H+  (cytosol)
   Genes: (767468__SBML_DOT0SBML_DOT__peg_._1617 or 767468__SBML_DOT0SBML_DOT__peg_._663) or (767468__SBML_DOT0SBML_DOT__peg_._1617 or 767468__SBML_DOT0SBML_DOT__peg_._663)

5. (S)-Lactate:ferricytochrome-c 2-oxidoreductase (rxn00145_c), EC 1.1.2.3
   2 Cytochrome c3+ + L-Lactate <-> Pyruvate + 2 H+ + 2 Cytochrome c2+  (cytosol)
   Genes: 767468__SBML_DOT0SBML_DOT__peg_._1931 or 767468__SBML_DOT0SBML_DOT__peg_._306 or 767468__SBML_DOT0SBML_DOT__peg_._427 or 767468__SBML_DOT0SBML_DOT__peg_._866 or 767468__SBML_DOT0SBML_DOT__peg_._946

6. Acetyl-CoA:formate C-acetyltransferase (rxn00157_c), EC 2.3.1.54
   Acetyl-CoA + Formate <-> CoA + Pyruvate  (cytosol)
   Genes: 767468__SBML_DOT0SBML_DOT__peg_._2701 or 767468__SBML_DOT0SBML_DOT__peg_._2702

7. oxaloacetate carboxy-lyase (pyruvate-forming) (rxn00162_c), EC 1.1.1.38, 1.1.1.40, 4.1.1.112
   Oxaloacetate + H+ -> CO2 + Pyruvate  (cytosol)
   Genes: 767468__SBML_DOT0SBML_DOT__peg_._1336

8. (S)-malate:NAD+ oxidoreductase (decarboxylating) (rxn00159_c), EC 1.1.1.38, 1.1.1.39
   NAD + L-Malate -> NADH + CO2 + Pyruvate  (cytosol)
   Genes: 767468__SBML_DOT0SBML_DOT__peg_._880

9. (S)-Malate:NADP+ oxidoreductase(oxaloacetate-decarboxylating) (rxn00161_c), EC 1.1.1.40
   NADP + L-Malate -> NADPH + CO2 + Pyruvate  (cytosol)
   Genes: 767468__SBML_DOT0SBML_DOT__peg_._869

Genes: 767468__SBML_DOT0SBML_DOT__peg_._2158, 767468__SBML_DOT0SBML_DOT__peg_._2906, 767468__SBML_DOT0SBML_DOT__peg_._2908, 767468__SBML_DOT0SBML_DOT__peg_._642, 767468__SBML_DOT0SBML_DOT__peg_._644, 767468__SBML_DOT0SBML_DOT__peg_._1617, 767468__SBML_DOT0SBML_DOT__peg_._663, 767468__SBML_DOT0SBML_DOT__peg_._1488, 767468__SBML_DOT0SBML_DOT__peg_._1336, 767468__SBML_DOT0SBML_DOT__peg_._1931, 767468__SBML_DOT0SBML_DOT__peg_._306, 767468__SBML_DOT0SBML_DOT__peg_._427, 767468__SBML_DOT0SBML_DOT__peg_._866, 767468__SBML_DOT0SBML_DOT__peg_._946, 767468__SBML_DOT0SBML_DOT__peg_._880, 767468__SBML_DOT0SBML_DOT__peg_._869, 767468__SBML_DOT0SBML_DOT__peg_._2701, 767468__SBML_DOT0SBML_DOT__peg_._2702